Tyrosine metabolism - Staphylococcus aureus subsp. aureus SA268 (CA-MRSA)
KEGG pathway saug00350
Organism: Staphylococcus aureus subsp. aureus SA268 (CA-MRSA) (Prokaryotes > Bacteria > Bacilli > Staphylococcus)
Genes are placed on KEGG's reference pathway by orthology. The organism may not use every step.
Class: Metabolism > Amino acid metabolism

[Reactions]
- L-Tyrosine <=> 3-(4-Hydroxyphenyl)pyruvate. L-Tyrosine + 2-Oxoglutarate <=> 3-(4-Hydroxyphenyl)pyruvate + L-Glutamate (R00734, EC 2.6.1.9). Catalysed by histidinol-phosphate aminotransferase: SA268_0676, hisC (SA268_2616).
- 3,4-Dihydroxyphenylethyleneglycol <=> 3,4-Dihydroxymandelaldehyde. 3,4-Dihydroxyphenylethyleneglycol + NAD+ <=> 3,4-Dihydroxymandelaldehyde + NADH + H+ (R04880, EC 1.1.1.1). Catalysed by acetaldehyde dehydrogenase / alcohol dehydrogenase: adhE (SA268_0127); alcohol dehydrogenase, propanol-preferring: adhA (SA268_0561).
